Phospholipid Biosynthesis CL(10:0/15:0/10:0/15:0) (SMP0552109)

Organism: Bacteroides sp. D22
Category: Metabolite Pathway / Metabolic
Propagated by homology from SMP0001764

Summary:
Phospholipids are membrane components in E. coli. The major phospholipids of E. coli are phosphatidylethanolamine, phosphatidylglycerol, and cardiolipin. All phospholipids contain sn-glycerol-3-phosphate esterified with fatty acids at the sn-1 and sn-2 positions. The reaction starts from a glycerone phosphate (dihydroxyacetone phosphate) produced in glycolysis. The glycerone phosphate is transformed into an sn-glycerol 3-phosphate (glycerol 3 phosphate) by NADPH-driven glycerol-3-phosphate dehydrogenase. sn-Glycerol 3-phosphate is transformed to a 1-acyl-sn-glycerol 3-phosphate (lysophosphatidic acid). This can be achieved by an sn-glycerol-3-phosphate acyltransferase that interacts either with a long-chain acyl-CoA or with an acyl-[acp]. The 1-acyl-sn-glycerol 3-phosphate is transformed into a 1,2-diacyl-sn-glycerol 3-phosphate (phosphatidic acid) through a 1-acylglycerol-3-phosphate O-acyltransferase. This compound is then converted into a CPD-diacylglycerol through a CTP phosphatidate cytididyltransferase. CPD-diacylglycerol can be transformed either into an L-1-phosphatidylserine or an L-1-phosphatidylglycerol-phosphate through a phosphatidylserine synthase or a phosphatidylglycerophosphate synthase, respectively. The L-1-phosphatidylserine transforms into L-1-phosphatidylethanolamine through a phosphatidylserine decarboxylase. On the other hand, L-1-phosphatidylglycerol-phosphate gets transformed into an L-1-phosphatidyl-glycerol through a phosphatidylglycerophosphatase. These 2 products combine to produce a cardiolipin and an ethanolamine. The L-1 phosphatidyl-glycerol can also interact with cardiolipin synthase resulting in a glycerol and a cardiolipin.